# Cardiolipin Biosynthesis CL(20:3(11Z,14Z,17Z)/18:1(9Z)/20:2(11Z,14Z)/22:5(7Z,10Z,13Z,16Z,19Z)) (SMP0240800)

Organism: Homo sapiens
Category: Metabolite Pathway / Metabolic

## Reactions among these elements
1. Dihydroxyacetone phosphate + NADH => Glycerol 3-phosphate + NAD; enzyme: Glycerol-3-phosphate dehydrogenase [NAD(+)], cytoplasmic (GPD1)

## Proteins
Glycerol-3-phosphate dehydrogenase [NAD(+)], cytoplasmic (GPD1, P21695); 1-Acyl-sn-glycerol-3-phosphate acyltransferase epsilon (AGPAT5, Q9NUQ2); Phosphatidate cytidylyltransferase 2 (CDS2, O95674); CDP-diacylglycerol--glycerol-3-phosphate 3-phosphatidyltransferase, mitochondrial (PGS1, Q32NB8); Phosphatidylglycerophosphatase and protein-tyrosine phosphatase 1 (PTPMT1, Q8WUK0); Cardiolipin synthase (CRLS1, Q9UJA2); Glycerol-3-phosphate acyltransferase

## Genes in the diagram
GPAM

## Metabolites
Coenzyme A; Cytidine monophosphate; Cytidine triphosphate; Dihydroxyacetone phosphate; Eicosatrienoyl-CoA; Glycerol 3-phosphate; Hydrogen Ion; NAD; NADH; Oleoyl-CoA; PG(16:0/16:0); Phosphate; Pyrophosphate; Water

## Description
Cardiolipin (CL) is an important component of the inner mitochondrial membrane where it constitutes about 20% of the total lipid composition. It is essential for the optimal function of numerous enzymes that are involved in mitochondrial energy metabolism (Wikipedia). Cardiolipin biosynthesis occurs mainly in the mitochondria, but there also exists an alternative synthesis route for CDP-diacylglycerol that takes place in the endoplasmic reticulum. This second route may supplement this pathway. All membrane-localized enzymes are coloured dark green in the image. First, dihydroxyacetone phosphate (or glycerone phosphate) from glycolysis is used by the cytosolic enzyme glycerol-3-phosphate dehydrogenase [NAD(+)] to synthesize sn-glycerol 3-phosphate. Second, the mitochondrial outer membrane enzyme glycerol-3-phosphate acyltransferase esterifies an acyl-group to the sn-1 position of sn-glycerol 3-phosphate to form 1-acyl-sn-glycerol 3-phosphate (lysophosphatidic acid or LPA). Third, the enzyme 1-acyl-sn-glycerol-3-phosphate acyltransferase converts LPA into phosphatidic acid (PA or 1,2-diacyl-sn-glycerol 3-phosphate) by esterifying an acyl-group to the sn-2 position of the glycerol backbone. PA is then transferred to the inner mitochondrial membrane to continue cardiolipin synthesis. Fourth, magnesium-dependent phosphatidate cytidylyltransferase catalyzes the conversion of PA into CDP-diacylglycerol. Fifth, CDP-diacylglycerol--glycerol-3-phosphate 3-phosphatidyltransferase synthesizes phosphatidylglycerophosphate (PGP). Sixth, phosphatidylglycerophosphatase and protein-tyrosine phosphatase dephosphorylates PGP to form phosphatidylglycerol (PG). Last, cardiolipin synthase catalyzes the synthesis of cardiolipin by transferring a phosphatidyl group from a second CDP-diacylglycerol to PG. It requires a divalent metal cation cofactor.

## References
PMID 16678169, PMID 21173190, PMID 22409430, PMID 18238778, PMID 16460752, PMID 24549054, PMID 7772607, PMID 14702039, PMID 17974005